SRR22360828_bin.6 (ParkinsonLab/Chicken_microbiome): guanine and guanosine salvage
Organism: an organism or community that the file does not name
18 reactions and 1 gene.

1. Adenosine:phosphate alpha-D-ribosyltransferase (rxn01138_c0), EC 2.4.2.1
   Phosphate + Adenosine ⇌ Adenine + Ribose 1-phosphate  (cytosol)
   Genes: k141_74227_33_851
   KEGG R01561; MetaNetX MNXR103343

2. AMP:diphosphate phospho-D-ribosyltransferase (rxn00139_c0), EC 2.4.2.8
   PRPP + Adenine → PPi + H+ + AMP  (cytosol)
   KEGG R00190; MetaNetX MNXR95482

3. Deoxyadenosine:orthophosphate ribosyltransferase (rxn01859_c0), EC 2.4.2.1
   Phosphate + Deoxyadenosine ⇌ Adenine + deoxyribose-1-phosphate  (cytosol)
   Genes: k141_74227_33_851
   KEGG R02557; MetaNetX MNXR103344

4. Deoxyguanosine:orthophosphate ribosyltransferase (rxn01446_c0), EC 2.4.2.1
   Phosphate + Deoxyguanosine ⇌ Guanine + deoxyribose-1-phosphate  (cytosol)
   Genes: k141_74227_33_851
   KEGG R01969; MetaNetX MNXR103346

5. GMP:diphosphate 5-phospho-alpha-D-ribosyltransferase (rxn00915_c0), EC 2.4.2.8
   PRPP + Guanine → PPi + H+ + GMP  (cytosol)
   KEGG R01229; MetaNetX MNXR100409

6. guanosine:phosphate alpha-D-ribosyltransferase (rxn01548_c0), EC 2.4.2.1
   Phosphate + Guanosine ⇌ Ribose 1-phosphate + Guanine  (cytosol)
   Genes: k141_74227_33_851
   KEGG R02147; MetaNetX MNXR103345

7. inosine:phosphate alpha-D-ribosyltransferase (rxn01358_c0), EC 2.4.2.1
   Phosphate + Inosine ⇌ Ribose 1-phosphate + HYXN  (cytosol)
   Genes: k141_74227_33_851
   KEGG R01863; MetaNetX MNXR103347

8. IMP:diphosphate phospho-D-ribosyltransferase (rxn00836_c0), EC 2.4.2.8
   PRPP + HYXN → PPi + H+ + IMP  (cytosol)
   KEGG R01132; MetaNetX MNXR100752

9. Deoxyinosine:orthophosphate ribosyltransferase (rxn01985_c0), EC 2.4.2.1
   Phosphate + Deoxyinosine ⇌ HYXN + deoxyribose-1-phosphate  (cytosol)
   Genes: k141_74227_33_851
   KEGG R02748; MetaNetX MNXR103348

10. deoxyuridine:orthophosphate 2-deoxy-D-ribosyltransferase (rxn01799_c0), EC 2.4.2.1
   Phosphate + Deoxyuridine ⇌ deoxyribose-1-phosphate + Uracil  (cytosol)
   Genes: k141_74227_33_851
   KEGG R02484; MetaNetX MNXR97818

11. purine-nucleoside:phosphate ribosyltransferase (rxn01684_c0), EC 2.4.2.1
   Phosphate + Nebularine ⇌ Ribose 1-phosphate + Purine  (cytosol)
   Genes: k141_74227_33_851
   KEGG R08368; MetaNetX MNXR103350

12. N-Ribosylnicotinamide:orthophosphate ribosyltransferase (rxn01646_c0), EC 2.4.2.1
   Phosphate + N-Ribosylnicotinamide → H+ + Ribose 1-phosphate + Nicotinamide  (cytosol)
   Genes: k141_74227_33_851
   KEGG R02294; MetaNetX MNXR103048

13. Nicotinate D-ribonucleoside:orthophosphate ribosyltransferase (rxn01647_c0), EC 2.4.2.1
   Phosphate + Nicotinate D-ribonucleoside → H+ + Ribose 1-phosphate + Niacin  (cytosol)
   Genes: k141_74227_33_851
   KEGG R02295; MetaNetX MNXR102011

14. Xanthosine:orthophosphate ribosyltransferase (rxn01649_c0), EC 2.4.2.1
   Phosphate + Xanthosine → Ribose 1-phosphate + XAN  (cytosol)
   Genes: k141_74227_33_851
   KEGG R02297; MetaNetX MNXR103349

15. XMP:pyrophosphate phosphoribosyltransferase (rxn01544_c0), EC 2.4.2.8
   PRPP + XAN → PPi + H+ + XMP  (cytosol)
   KEGG R02142; MetaNetX MNXR105243

16. 6-thioinosine 5'-monophosphate:diphosphate phospho-D-ribosyltransferase (rxn11765_c0), EC 2.4.2.8
   PRPP + Mercaptopurine ⇌ PPi + 6-Thioinosine 5'-monophosphate  (cytosol)
   KEGG R08237; MetaNetX MNXR95099

17. 6-methylthiopurine 5'-monophosphate ribonucleotide:diphosphate phospho-D-ribosyltransferase (rxn11766_c0), EC 2.4.2.8
   PRPP + 6-Methylmercaptopurine → PPi + 6-Methylthioinosine-5'-monophosphate  (cytosol)
   KEGG R08238; MetaNetX MNXR111796

18. 6-thioguanosine monophosphate:diphosphate phospho-D-ribosyltransferase (rxn11773_c0), EC 2.4.2.8
   PRPP + Thioguanine ⇌ PPi + 6-Thioguanosine monophosphate  (cytosol)
   KEGG R08245; MetaNetX MNXR104799